Organism: Rattus norvegicus
Category: Metabolic

Description:
A triglyceride (TG, triacylglycerol, TAG, or triacylglyceride) is an ester derived from glycerol and three fatty acids. Triglycerides are the main constituents of body fat in humans and other animals, as well as vegetable fat. They are also present in the blood to enable the bidirectional transference of adipose fat and blood glucose from the liver, and are a major component of human skin oils (Wikipedia). De novo biosynthesis of triglycerides is also known as the phosphatidic acid pathway, and it is mainly associated with the liver and adipose tissue. All membrane-localized enzymes are coloured dark green in the image. First, dihydroxyacetone phosphate (or glycerone phosphate) from glycolysis is used by the cytosolic enzyme glycerol-3-phosphate dehydrogenase [NAD(+)] to synthesize sn-glycerol 3-phosphate. Second, the mitochondrial outer membrane enzyme glycerol-3-phosphate acyltransferase esterifies an acyl-group to the sn-1 position of sn-glycerol 3-phosphate to form 1-acyl-sn-glycerol 3-phosphate (lysophosphatidic acid or LPA). The next three steps are localized to the endoplasmic reticulum membrane. The enzyme 1-acyl-sn-glycerol-3-phosphate acyltransferase converts LPA into phosphatidic acid (1,2-diacyl-sn-glycerol 3-phosphate) by esterifying an acyl-group to the sn-2 position of the glycerol backbone. Next, magnesium-dependent phosphatidate phosphatase catalyzes the conversion of phosphatidic acid into diacylglycerol. Last, the enzyme diacylglycerol O-acyltransferase synthesizes triacylglycerol from diacylglycerol and a fatty acyl-CoA.

Steps:
1. NADH + Dihydroxyacetone phosphate + Hydrogen Ion => NAD + Glycerol 3-phosphate; catalysed by Glycerol-3-phosphate dehydrogenase [NAD(+)], cytoplasmic (Gpd1l)
2. Palmityl-CoA + Glycerol 3-phosphate => Coenzyme A + LPA(16:0/0:0); catalysed by Glycerol-3-phosphate acyltransferase 2, mitochondrial (Gpat2)
3. Transport: LPA(16:0/0:0) [Mitochondrial Outer Membrane] => LPA(16:0/0:0) [Endoplasmic Reticulum Membrane]
4. LPA(16:0/0:0) + Erucoyl-CoA => Coenzyme A + PA(16:0/22:1(13Z)); catalysed by 1-acylglycerol-3-phosphate O-acyltransferase 1
5. Water + PA(16:0/22:1(13Z)) => DG(16:0/22:1(13Z)/0:0) + Phosphate; catalysed by Lipin 2
6. DG(16:0/22:1(13Z)/0:0) + Erucoyl-CoA => Coenzyme A + TG(16:0/22:1(13Z)/22:1(13Z)); catalysed by Diacylglycerol O-acyltransferase (Dgat1)

Linked pathways:
Glycolysis via Dihydroxyacetone phosphate

Proteins:
Glycerol-3-phosphate dehydrogenase [NAD(+)] (Gpd1l, D3ZAP9); Glycerol-3-phosphate acyltransferase 2, mitochondrial (Gpat2, D3ZI76); 1-acylglycerol-3-phosphate O-acyltransferase 1; Lipin 2; Diacylglycerol O-acyltransferase 1 (Dgat1, Q9ERM3)

Metabolites:
Coenzyme A; DG(16:0/22:1(13Z)/0:0); Dihydroxyacetone phosphate; Erucoyl-CoA; Glycerol 3-phosphate; Hydrogen Ion; LPA(16:0/0:0); NAD; NADH; PA(16:0/22:1(13Z)); Palmityl-CoA; Phosphate; TG(16:0/22:1(13Z)/22:1(13Z)); Water

Pathway: De Novo Triacylglycerol Biosynthesis TG(16:0/22:1(13Z)/22:1(13Z)) (SMP0089449, PW090469)